iND750 (opencobra/m_model_collection), a genome-scale metabolic model of Saccharomyces cerevisiae S288C: subsystems with one or two reactions
The model file names no subsystems; reactions are grouped by the subsystem or pathway that their identifiers have in BiGG, VMH, KEGG or MetaCyc, so a group may be only a fragment of its pathway.

- L-Glutamate + 2-Oxoadipate ⇌ L-2-Aminoadipate + 2-Oxoglutarate in the cytosol. 2-aminoadipate transaminase (EC 2.6.1.39), no gene assigned.
Subsystem: Lysine metabolism

- Acetyl-CoA + D-Glucosamine 6-phosphate ⇌ H+ + N-Acetyl-D-glucosamine 6-phosphate + CoA in the cytosol. N-acetylglucosamine-6-phosphate synthase (EC 2.3.1.4), encoded by GNA1.
- N-Acetyl-D-glucosamine 6-phosphate ⇌ N-Acetyl-D-glucosamine 1-phosphate in the cytosol. phosphoacetylglucosamine mutase (EC 5.4.2.3), encoded by PCM1.
Subsystem: Aminosugars metabolism

- Acetyl-CoA + acyl carrier protein ⇌ CoA + Acetyl-ACP in the cytosol. Acetyl-CoA ACP transacylase (EC 2.3.1.-, 2.3.1.179, 2.3.1.180), encoded by FAS1 and FAS2.
- Malonyl-CoA + acyl carrier protein ⇌ Malonyl-[acyl-carrier protein] + CoA in the cytosol. Malonyl-CoA-ACP transacylase (EC 2.3.1.-, 2.3.1.0, 2.3.1.39), encoded by FAS1 and FAS2.
Subsystem: Membrane Lipid Metabolism

- CO2 + 5-amino-1-(5-phospho-D-ribosyl)imidazole ⇌ 5-amino-1-(5-phospho-D-ribosyl)imidazole-4-carboxylate + H+ in the cytosol. phosphoribosylaminoimidazole carboxylase (EC 4.1.1.21), encoded by ADE2.
Subsystem: IMP Biosynthesis

- D-Arabinose + NAD+ → H+ + D-Arabinono-1,4-lactone + NADH in the cytosol. D-arabinose 1-dehydrogenase (NAD) (EC 1.1.1.116, 1.1.1.117), encoded by ARA1.
- D-Arabinose + NADP+ → NADPH + H+ + D-Arabinono-1,4-lactone in the cytosol. D-arabinose 1-dehydrogenase (NADP) (EC 1.1.1.117), encoded by ARA1.
Subsystem: Arabinose Metabolism

- L-Arabinose + NADPH + H+ → L-Arabinitol + NADP+ in the cytosol. arabinose reductase (EC 1.1.1.2, 1.1.1.21), encoded by GRE3.
- NAD+ + Xylitol → H+ + NADH + D-Xylulose in the cytosol. xylitol dehydrogenase (D-xyulose-forming) (EC 1.1.1.14, 1.1.1.9), encoded by XYL2.
Subsystem: Pentose and glucuronate interconversions

- H2O + L-Asparagine → L-Aspartate + Ammonium in the extraorganism. L-asparaginase, extracellular (EC 3.5.1.1, 3.5.1.38, 3.5.5.4), encoded by ASP3-2 or ASP3-4 or ASP3-1 or ASP3-3.
Subsystem: Asparagine metabolism

- ATP + L-Aspartate → 4-Phospho-L-aspartate + ADP in the cytosol. aspartate kinase, irreversible, encoded by HOM3.
Subsystem: Glycine, serine, alanine, and threonine metabolism

- H2O + ATP → Phosphate + H+ + ADP in the cytosol. ATP maintenance requirement (EC 3.6.1.15, 3.6.1.3, 3.6.1.5), no gene assigned.
Subsystem: Biomass and maintenance functions

- H+ + NADPH + Ergosta-5,7,22,24,(28)-tetraen-3beta-ol → Ergosterol + NADP+ in the endoplasmicReticulum. C-s24 sterol reductase, endoplamic reticular (EC 1.3.1.71), encoded by ERG4.
Subsystem: Steroid biosynthesis

- 2 Hydrogen peroxide → 2 H2O + O2 in the cytosol. catalase (EC 1.11.1.21, 1.11.1.6), encoded by CTT1.
Subsystem: ROS Detoxification

- UTP + ATP + Ammonium → Phosphate + CTP + 2 H+ + ADP in the cytosol. CTP synthase (NH3) (EC 6.3.4.2), encoded by URA7 or URA8.
Subsystem: Nucleotide Metabolism

- H2O + H+ + dCMP ⇌ dUMP + Ammonium in the cytosol. dCMP deaminase (EC 3.5.4.12), encoded by DCD1.
Subsystem: Pyrimidine metabolism

- NAD+ + Formate → CO2 + NADH in the cytosol. formate dehydrogenase (EC 1.2.1.2), encoded by FDH2 or YPL276W or FDH1.
Subsystem: Methane metabolism

- L-Glutamate 5-semialdehyde ⇌ 1-Pyrroline-5-carboxylate + H+ + H2O in the mitochondria. L-glutamate 5-semialdehyde dehydratase, reversible, mitochondrial, no gene assigned.
- NADP+ + L-Glutamate 5-semialdehyde + H2O → NADPH + 2 H+ + L-Glutamate in the mitochondria. D1-pyrroline-5-carboxylate dehydrogenase, mitochondrial (EC 1.5.1.12), encoded by PUT2.
Subsystem: Proline Metabolism

- N1-(5-Phospho-D-ribosyl)glycinamide + 10-Formyltetrahydrofolate → H+ + N2-Formyl-N1-(5-phospho-D-ribosyl)glycinamide + 5,6,7,8-Tetrahydrofolate in the cytosol. phosphoribosylglycinamide formyltransferase, irreversible, encoded by ADE8.
- 5-amino-1-(5-phospho-D-ribosyl)imidazole-4-carboxylate + ATP + L-Aspartate ⇌ Phosphate + H+ + ADP + (S)-2-[5-Amino-1-(5-phospho-D-ribosyl)imidazole-4-carboxamido]succinate in the cytosol. phosphoribosylaminoimidazolesuccinocarboxamide synthase, encoded by ADE1.
Subsystem: Purine synthesis

- ATP + D-Glucose → beta-D-glucose 6-phosphate + H+ + ADP in the cytosol. Glucokinase (EC 2.7.1.2), encoded by GLK1.
Subsystem: GlycolysisGluconeogenesis

- H2O + (R)-S-Lactoylglutathione → Reduced glutathione + H+ + D-Lactate in the cytosol. hydroxyacylglutathione hydrolase (EC 3.1.2.6), encoded by GLO2.
- Reduced glutathione + Methylglyoxal → (R)-S-Lactoylglutathione in the cytosol. lactoylglutathione lyase (EC 4.4.1.5), encoded by GLO1.
Subsystem: Methylglyoxal Metabolism

- 2 Reduced glutathione + Hydrogen peroxide ⇌ 2 H2O + Oxidized glutathione in the cytosol. glutathione peroxidase, encoded by GPX2 or GPX1 or HYR1.
Subsystem: Glutathione metabolism

- H2O + CO2 ⇌ H+ + Bicarbonate in the cytosol. HCO3 equilibration reaction (EC 4.2.1.1), no gene assigned.
Subsystem: Butanoate metabolism

- CO2 + H2O ⇌ Bicarbonate + H+ in the nucleus. HCO3 equilibrium reaction, nuclear (EC 4.2.1.1), no gene assigned.
Subsystem: --

- CoA + ATP + Itaconate ⇌ Itaconyl-CoA + ADP + Phosphate in the mitochondria. Itaconate--CoA ligase (ADP-forming), mitochondrial (EC 6.2.1.5), encoded by LSC1 and LSC2.
Subsystem: C5-Branched dibasic acid metabolism

- D-Glucose 6-phosphate → 1D-myo-Inositol 1-phosphate in the cytosol. myo-Inositol-1-phosphate synthase (EC 5.5.1.4), encoded by INO1.
Subsystem: Inositol phosphate metabolism

- 5-Phospho-alpha-D-ribose 1-diphosphate + H+ + Nicotinate → Diphosphate + Nicotinate D-ribonucleotide in the cytosol. NAPRTase (EC 2.4.2.11), encoded by NPT1.
Subsystem: Nicotinate and nicotinamide metabolism

- NMN + ATP + H+ → NAD+ + Diphosphate in the mitochondria. nicotinamide-nucleotide adenylyltransferase, mitochondrial (EC 2.7.7.1, 2.7.7.18), encoded by NMA1.
- ATP + Nicotinate D-ribonucleotide + H+ → Deamino-NAD+ + Diphosphate in the mitochondria. nicotinate-nucleotide adenylyltransferase, mitochondrial (EC 2.7.7.1, 2.7.7.18), encoded by NMA1.
Subsystem: NAD Metabolism

- Pyruvate + ATP + Bicarbonate → ADP + Phosphate + H+ + Oxaloacetate in the cytosol. pyruvate carboxylase (EC 6.4.1.1), encoded by PYC1 or PYC2.
Subsystem: TCA cycle

- Pyridoxine 5'-phosphate + O2 ⇌ Pyridoxal 5'-phosphate + Hydrogen peroxide in the cytosol. pyridoxine 5'-phosphate oxidase, encoded by PDX3.
- O2 + Pyridoxine ⇌ Pyridoxal + Hydrogen peroxide in the cytosol. pyridoxine oxidase (EC 1.1.3.12, 1.4.3.5), encoded by PDX3.
Subsystem: Vitamin B6 metabolism

- 2 H2O + 0.5 O2 + Pyridoxal + Ammonium ⇌ Pyridoxamine + 2 Hydrogen peroxide in the cytosol. pyridoxal oxidase (EC 1.4.3.5), encoded by PDX3.
Subsystem: Pyridoxine Metabolism

- Pyruvate [cytosol] + H+ [cytosol] ⇌ H+ [peroxisome] + Pyruvate [peroxisome]. pyruvate peroxisomal transport via proton symport, no gene assigned.
Subsystem: D-Alanine metabolism

- L-Serine + Acetyl-CoA → O-Acetyl-L-serine + CoA in the cytosol. serine O-acetyltransferase, irreversible, no gene assigned.
Subsystem: Methionine and cysteine metabolism

- H+ + NADPH + D-Xylose → NADP+ + Xylitol in the cytosol. xylose reductase (EC 1.1.1.21, 1.1.1.307), encoded by GRE3.
Subsystem: Xylose Metabolism